One subsystem of 1929999.0 (lanl/friendlyNets), a genome-scale metabolic model of Bacteroides sp. Phil13: 3 reactions and 3 genes.
The model file names no subsystems; reactions are grouped by the subsystem or pathway that their identifiers have in BiGG, VMH, KEGG or MetaCyc, so a group may be only a fragment of its pathway.

reaction | equation | compartment | EC | gene rule | PMID
UDP-N-acetylmuramate:L-alanine ligase (ADP-forming) | UDP-MurNAc + ATP + L-Alanine → UDP-N-acetylmuramoyl-L-alanine + ADP + Phosphate + H+ | cytosol | 6.3.2.8 | WP_122142606.1 | -
UDP-N-acetylmuramoyl-L-alanine:D-glutamate ligase(ADP-forming) | D-Glutamate + ATP + UDP-N-acetylmuramoyl-L-alanine → ADP + Phosphate + H+ + UDP-N-acetylmuramoyl-L-alanyl-D-glutamate | cytosol | 6.3.2.9 | WP_005812148.1 | -
glutamate racemase | L-Glutamate ⇌ D-Glutamate | cytosol | 5.1.1.3 | WP_122142904.1 | -

Subsystem: D-Glutamine and D-glutamate metabolism